Phenylalanine, tyrosine and tryptophan biosynthesis in an organism or community that the file does not name
Subsystem of SRR9222076.asm1 (Gibbons-Lab/2021_microbiome_course_data), a genome-scale metabolic model of an organism or community that the file does not name. It holds 5 reactions and 3 genes.
The model file names no subsystems; reactions are grouped by the subsystem or pathway that their identifiers have in BiGG, VMH, KEGG or MetaCyc, so a group may be only a fragment of its pathway.

1. ARNO
   L-Arogenate + NAD+ -> CO2 + H+ + NADH + L-Tyrosine  (cytosol)
   Genes: k141_103_69

2. L-Arogenate hydro-lyase, EC 4.2.1.51, 4.2.1.91
   L-Arogenate -> CO2 + H2O + L-Phenylalanine  (cytosol)
   Genes: k141_103_60

3. Quinate dehydrogenase  NADP
   NADP+ + Quinate <-> 3-Dehydroquinate + H+ + NADPH  (cytosol)
   Genes: k141_103_66

4. SKDH_1
   3-Dehydroshikimate + H+ + NADH -> NAD+ + Shikimate  (cytosol)
   Genes: k141_103_66

5. Anthranilate synthase 2, EC 4.1.3.27
   Chorismate + Ammonium -> Anthranilate + H2O + H+ + Pyruvate  (cytosol)

Genes: k141_103_69, k141_103_60, k141_103_66